One subsystem of iEZ475 (AndrasHartmann/OptPipe), a genome-scale metabolic model of an organism or community that the file does not name: 9 reactions and 9 genes.

- Acetyl-CoA + L-Homoserine -> CoA + O Acetyl L homoserine C6H11NO4 in the cytoplasm. metX, encoded by metX.
- L-Cysteine + O Acetyl L homoserine C6H11NO4 -> H+ + Acetate + L-Cystathionine in the cytoplasm. metB, encoded by metB.
- H2O + L-Cystathionine <-> Pyruvate + Ammonia + L-Homocysteine in the cytoplasm. aecD, encoded by metC.
- 5-Methyltetrahydrofolate + L-Homocysteine <-> 5,6,7,8-Tetrahydrofolate + L-Methionine in the cytoplasm. metH, encoded by metH.
- ATP C10H12N5O13P3 + H2O + L-Methionine -> 2 H+ + Phosphate + Diphosphate + S-Adenosyl-L-methionine in the cytoplasm. metK, encoded by metK.
- H2O + S-Adenosyl-L-homocysteine <-> Adenosine + L-Homocysteine in the cytoplasm. sahH, encoded by ahcY.
- Hydrogen sulfide + O Acetyl L homoserine C6H11NO4 -> H+ + Acetate + L-Homocysteine in the cytoplasm. metY, encoded by metY.
- O Acetyl L homoserine C6H11NO4 + hcys -> Acetate + hma in the cytoplasm. metB_2, encoded by metB_2.
- H2O + hma -> Ammonia + 2-Oxobutanoate + hcys in the cytoplasm. aecD_2, encoded by aecD_2.

Genes: metH, metC, metB, metX, metY, ahcY, metK, metB_2, aecD_2

Subsystem: Methionine Metabolism